One subsystem of bin78.mdl (vicru93/Community-scale-metabolic-modelling-in-AD), a genome-scale metabolic model of an organism or community that the file does not name: 8 reactions and 6 genes.
The model file names no subsystems; reactions are grouped by the subsystem or pathway that their identifiers have in BiGG, VMH, KEGG or MetaCyc, so a group may be only a fragment of its pathway.

1. Octanoyl-CoA:oxygen 2-oxidoreductase, EC 1.3.99.13, 1.3.99.3, 1.3.3.6, 1.3.99.-
   FAD + H+ + Octanoyl-CoA <-> FADH2 + (2E)-Octenoyl-CoA  (cytosol)
   Genes: bin78.fa_assembly.RAST.CDS.2097_mRNA and bin78.fa_assembly.RAST.CDS.538 and bin78.fa_assembly.RAST.CDS.538_mRNA and bin78.fa_assembly.RAST.CDS.2097 and bin78.fa_assembly.RAST.CDS.2098 and bin78.fa_assembly.RAST.CDS.2098_mRNA
   Rhea 30946; KEGG R03777; MetaNetX MNXR95304

2. Lauroyl-CoA:(acceptor) 2,3-oxidoreductase, EC 1.3.99.13, 1.3.99.3, 1.3.3.6, 1.3.99.-
   FAD + H+ + Lauroyl-CoA <-> FADH2 + (2E)-Dodecenoyl-CoA  (cytosol)
   Genes: bin78.fa_assembly.RAST.CDS.2097_mRNA and bin78.fa_assembly.RAST.CDS.538 and bin78.fa_assembly.RAST.CDS.538_mRNA and bin78.fa_assembly.RAST.CDS.2097 and bin78.fa_assembly.RAST.CDS.2098 and bin78.fa_assembly.RAST.CDS.2098_mRNA
   Rhea 31042; KEGG R03857; MetaNetX MNXR95299

3. Decanoyl-CoA:(acceptor) 2,3-oxidoreductase, EC 1.3.99.13, 1.3.99.3, 1.3.3.6, 1.3.99.-
   FAD + H+ + Decanoyl-CoA <-> FADH2 + (2E)-Decenoyl-CoA  (cytosol)
   Genes: bin78.fa_assembly.RAST.CDS.2097_mRNA and bin78.fa_assembly.RAST.CDS.538 and bin78.fa_assembly.RAST.CDS.538_mRNA and bin78.fa_assembly.RAST.CDS.2097 and bin78.fa_assembly.RAST.CDS.2098 and bin78.fa_assembly.RAST.CDS.2098_mRNA
   Rhea 28357; KEGG R04754; MetaNetX MNXR109095

4. Glutaryl-CoA:(acceptor) 2,3-oxidoreductase (decarboxylating), EC 1.3.99.7
   FAD + H+ + Glutaryl-CoA -> CO2 + Crotonyl-CoA + FADH2  (cytosol)
   Genes: bin78.fa_assembly.RAST.CDS.2097_mRNA and bin78.fa_assembly.RAST.CDS.538 and bin78.fa_assembly.RAST.CDS.538_mRNA and bin78.fa_assembly.RAST.CDS.2097 and bin78.fa_assembly.RAST.CDS.2098 and bin78.fa_assembly.RAST.CDS.2098_mRNA
   Rhea 30850, 13392; KEGG R02487; MetaNetX MNXR100293

5. Butanoyl-CoA:oxygen 2-oxidoreductase, EC 1.3.99.3, 1.3.99.-, 1.3.99.2, 1.3.3.6, 1.3.8.1
   Crotonyl-CoA + FADH2 -> FAD + H+ + Butyryl-CoA  (cytosol)
   Genes: bin78.fa_assembly.RAST.CDS.2097_mRNA and bin78.fa_assembly.RAST.CDS.538 and bin78.fa_assembly.RAST.CDS.538_mRNA and bin78.fa_assembly.RAST.CDS.2097 and bin78.fa_assembly.RAST.CDS.2098 and bin78.fa_assembly.RAST.CDS.2098_mRNA
   Rhea 24006, 30734; KEGG R01175; MetaNetX MNXR95302

6. Tetradecanoyl-CoA:(acceptor) 2,3-oxidoreductase, EC 1.3.99.13, 1.3.99.3, 1.3.3.6, 1.3.99.-
   FAD + H+ + Myristoyl-CoA <-> FADH2 + (2E)-Tetradecenoyl-CoA  (cytosol)
   Genes: bin78.fa_assembly.RAST.CDS.2097_mRNA and bin78.fa_assembly.RAST.CDS.538 and bin78.fa_assembly.RAST.CDS.538_mRNA and bin78.fa_assembly.RAST.CDS.2097 and bin78.fa_assembly.RAST.CDS.2098 and bin78.fa_assembly.RAST.CDS.2098_mRNA
   Rhea 28361; KEGG R03990; MetaNetX MNXR95300

7. Palmitoyl-CoA:oxygen 2-oxidoreductase, EC 1.3.99.3, 1.3.99.-, 1.3.3.6, 1.3.99.13, 1.3.8.9
   FAD + H+ + Palmitoyl-CoA <-> FADH2 + (2E)-Hexadecenoyl-CoA  (cytosol)
   Genes: bin78.fa_assembly.RAST.CDS.2097_mRNA and bin78.fa_assembly.RAST.CDS.538 and bin78.fa_assembly.RAST.CDS.538_mRNA and bin78.fa_assembly.RAST.CDS.2097 and bin78.fa_assembly.RAST.CDS.2098 and bin78.fa_assembly.RAST.CDS.2098_mRNA
   Rhea 30750; KEGG R01279; MetaNetX MNXR95301

8. Hexanoyl-CoA:(acceptor) 2,3-oxidoreductase, EC 1.3.99.3, 1.3.99.-, 1.3.3.6, 1.3.99.13, 1.3.8.1
   FAD + H+ + Hexanoyl-CoA <-> FADH2 + (2E)-Hexenoyl-CoA  (cytosol)
   Genes: bin78.fa_assembly.RAST.CDS.2097_mRNA and bin78.fa_assembly.RAST.CDS.538 and bin78.fa_assembly.RAST.CDS.538_mRNA and bin78.fa_assembly.RAST.CDS.2097 and bin78.fa_assembly.RAST.CDS.2098 and bin78.fa_assembly.RAST.CDS.2098_mRNA
   Rhea 31210; KEGG R04751; MetaNetX MNXR109093

Genes: bin78.fa_assembly.RAST.CDS.2097_mRNA, bin78.fa_assembly.RAST.CDS.538, bin78.fa_assembly.RAST.CDS.538_mRNA, bin78.fa_assembly.RAST.CDS.2097, bin78.fa_assembly.RAST.CDS.2098, bin78.fa_assembly.RAST.CDS.2098_mRNA

Subsystem: Fatty Acid Degradation